SQUALENE AND CHOLESTEROL SYNTHESIS in an organism or community that the file does not name
Subsystem of AUG15_reduced_model_CF_ZeLa_P8_Bio144 (LewisLabUCSD/iCHO3K), a genome-scale metabolic model of an organism or community that the file does not name. It holds 6 reactions and 7 genes.

reaction | equation | compartment | EC | gene rule | PMID
DSREDUCr: Desmosterol Reductase | H+ + NADPH + desmosterol; 3beta-cholesta-5,24-dien-3-ol => NADP+ + chsterol c | endoplasmic reticulum | - | Dhcr24 | -
HMGCOARc: Hydroxymethylglutaryl CoA reductase (ir) in cytosol | 2 H+ + 2 NADPH + hydroxymethylglutaryl coa c27h39n7o20p3s <=> 2 NADP+ + CoA + (r)-mevalonate; 3,5-dihydroxy-3-methylvaleric acid | cytosol | - | Hmgcr | -
MEVK1c: mevalonate kinase (atp) cytosol | atp c10h12n5o13p3 + (r)-mevalonate; 3,5-dihydroxy-3-methylvaleric acid => H+ + adp c10h12n5o10p2 + r 5 phosphomevalonate c6h10o7p | cytosol | - | Mvk | -
PMEVKc: phosphomevalonate kinase, cytosol | atp c10h12n5o13p3 + r 5 phosphomevalonate c6h10o7p => adp c10h12n5o10p2 + r 5 diphosphomevalonate c6h10o10p2 | cytosol | - | Pmvk | -
DPMVDc: diphosphomevalonate decarboxylase, cytosol | atp c10h12n5o13p3 + r 5 diphosphomevalonate c6h10o10p2 => co2 + phosphate + adp c10h12n5o10p2 + isopentenyl diphosphate | cytosol | - | Mvd | -
IPDDI: isopentenyl-diphosphate D-isomerase | isopentenyl diphosphate <=> dimethylallyl diphosphate | cytosol | 5.3.3.2 | Idi2 or Idi1 | -

Genes: Mvd, Dhcr24, Hmgcr, Idi2, Idi1, Mvk, Pmvk